Arginine and proline metabolism in Paenibacillus sp HGH0039
Subsystem of AGORA2 Paenibacillus sp HGH0039, a genome-scale metabolic model of Paenibacillus sp HGH0039, version 2.01. It holds 26 reactions and 31 genes.
Reactions are grouped by the subsystem they have in other AGORA2 strains.

1. 5-deoxyadenosine nuclosidase
   5-Deoxyadenosine + H2O -> 5-deoxyribose + Adenine  (cytoplasm)

2. acetylornithine transaminase, EC 2.6.1.11
   N(2)-acetyl-L-ornithine + 2-Oxoglutarate <-> 2-acetamido-5-oxopentanoate + L-glutamate  (cytoplasm)
   Genes: HMPREF1207_RS14100

3. glutamate 5-kinase, EC 2.7.2.11
   ATP + L-glutamate -> ADP + L-Glutamate 5-phosphate  (cytoplasm)
   Genes: HMPREF1207_RS22705

4. Glutamate-5-semialdehyde dehydrogenase, reversible, EC 1.2.1.41
   L-Glutamate 5-phosphate + H+ + NADPH <-> L-Glutamate 5-semialdehyde + NADP+ + phosphate  (cytoplasm)
   Genes: HMPREF1207_RS22700

5. ornithine transacetylase, EC 2.3.1.35
   N(2)-acetyl-L-ornithine + L-glutamate <-> N-acetyl-L-glutamate(2-) + Ornithine  (cytoplasm)
   Genes: HMPREF1207_RS14090

6. acetylglutamate kinase, EC 2.7.2.8
   N-acetyl-L-glutamate(2-) + ATP -> N-acetyl-L-gamma-glutamyl phosphate(3-) + ADP  (cytoplasm)
   Genes: HMPREF1207_RS14095

7. Adenosylmethionine Decarboxylase, EC 4.1.1.50
   S-Adenosyl-L-methionine + H+ -> S-Adenosylmethioninamine + CO2  (cytoplasm)
   Genes: HMPREF1207_RS08680 or HMPREF1207_RS06550

8. allophanate hydrolase, EC 3.5.1.54
   Allophanate + H2O + 3 H+ -> 2 CO2 + 2 Ammonium  (cytoplasm)
   Genes: HMPREF1207_RS17785 and HMPREF1207_RS17790

9. amidase, EC 3.5.1.4
   4-Guanidinobutanamide + H2O -> 4-Guanidinobutanoate + Ammonium  (cytoplasm)
   Genes: HMPREF1207_RS22720

10. amidase, EC 3.5.1.4
   H2O + 2-Phenylacetamide -> Ammonium + phenylacetate  (cytoplasm)
   Genes: HMPREF1207_RS22720

11. amidase, EC 3.5.1.4
   Acetamide + H2O -> Acetate + Ammonium  (cytoplasm)
   Genes: HMPREF1207_RS22720

12. amidase, EC 3.5.1.4
   Acrylamide + H2O -> acrylate + Ammonium  (cytoplasm)
   Genes: HMPREF1207_RS22720

13. arginine decarboxylase, EC 4.1.1.19
   L-arginine + H+ -> agmatinium(2+) + CO2  (cytoplasm)
   Genes: HMPREF1207_RS04385

14. agmatinase, EC 3.5.3.11
   agmatinium(2+) + H2O -> Putrescine + Urea  (cytoplasm)
   Genes: HMPREF1207_RS11305

15. L-Erythro-4-Hydroxyglutamate:2-Oxoglutarate Aminotransferase, EC 2.6.1.1
   2-Oxoglutarate + erythro-4-hydroxy-L-glutamate(1-) -> 4-hydroxy-2-oxoglutarate(2-) + L-glutamate  (cytoplasm)
   Genes: HMPREF1207_RS18055 or HMPREF1207_RS00995 or HMPREF1207_RS18685 or HMPREF1207_RS00085 or HMPREF1207_RS00095 or HMPREF1207_RS11880 or HMPREF1207_RS07210 or HMPREF1207_RS00100 or HMPREF1207_RS17975 or HMPREF1207_RS07230

16. 2-dehydro-3-deoxy-phosphogluconate aldolase, EC 4.1.2.14
   4-hydroxy-2-oxoglutarate(2-) <-> glyoxylate + Pyruvate  (cytoplasm)
   Genes: (HMPREF1207_RS20470 or HMPREF1207_RS16365) and (HMPREF1207_RS20470 or HMPREF1207_RS16365)

17. methylthioadenosine nucleosidase, EC 3.2.2.16
   5-Methylthioadenosine + H2O -> 5-Methylthio-D-ribose + Adenine  (cytoplasm)
   Genes: HMPREF1207_RS04210 and HMPREF1207_RS04210

18. 5-methylthioribose kinase, EC 2.7.1.100
   5-Methylthio-D-ribose + ATP -> 5-Methylthio-5-deoxy-D-ribose 1-phosphate + ADP + H+  (cytoplasm)
   Genes: HMPREF1207_RS19310

19. 5-Methylthioribose-1-Phosphate Isomerase, EC 5.3.1.23
   5-Methylthio-5-deoxy-D-ribose 1-phosphate <-> 5-Methylthio-5-deoxy-D-ribulose 1-phosphate  (cytoplasm)
   Genes: HMPREF1207_RS19305

20. 5-Methylthio-5-Deoxy-D-Ribulose 1-Phosphate Dehydratase, EC 4.2.1.109
   5-Methylthio-5-deoxy-D-ribulose 1-phosphate -> 2,3-diketo-5-methylthio-1-phosphopentane + H2O  (cytoplasm)
   Genes: HMPREF1207_RS22680

21. Nitric Oxide Synthase (Intermediate Forming), EC 1.14.13.39
   L-arginine + H+ + NADPH + O2 -> H2O + NADP+ + N-(omega)-Hydroxyarginine  (cytoplasm)
   Genes: HMPREF1207_RS18310

22. N-(omega)-Hydroxyarginine,NADPH:oxygen oxidoreductase (nitric-oxide-forming), EC 1.14.13.165
   NADPH + 2 N-(omega)-Hydroxyarginine + 2 O2 -> 2 L-citrulline + 2 H2O + H+ + NADP+ + 2 Nitric oxide  (cytoplasm)
   Genes: HMPREF1207_RS18310

23. L-ProlineNADP+ 5-oxidoreductase, EC 1.5.1.2
   NADP+ + L-proline <-> 1-Pyrroline-5-carboxylate + 2 H+ + NADPH  (cytoplasm)
   Genes: HMPREF1207_RS22695

24. L-ProlineNAD+ 5-Oxidoreductase, EC 1.5.1.2, 1.5.99.8
   NAD+ + L-proline -> 1-Pyrroline-5-carboxylate + 2 H+ + NADH  (cytoplasm)
   Genes: HMPREF1207_RS22695

25. Proline Dehydrogenase, EC 1.5.-.-, 1.5.99.8
   FAD + L-proline -> 1-Pyrroline-5-carboxylate + FADH2 + H+  (cytoplasm)
   Genes: HMPREF1207_RS08505

26. Proline dehydrogenase (trans-4-Hydroxy-L-proline), EC 1.5.99.8
   trans-4-hydroxy-L-proline + FAD <-> L-1-Pyrroline-3-hydroxy-5-carboxylate + FADH2 + H+  (cytoplasm)
   Genes: HMPREF1207_RS08505

Genes: HMPREF1207_RS14095, HMPREF1207_RS14100, HMPREF1207_RS08680, HMPREF1207_RS06550, HMPREF1207_RS11305, HMPREF1207_RS17785, HMPREF1207_RS17790, HMPREF1207_RS22720, HMPREF1207_RS04385, HMPREF1207_RS20470, HMPREF1207_RS16365, HMPREF1207_RS18055, HMPREF1207_RS00995, HMPREF1207_RS18685, HMPREF1207_RS00085, HMPREF1207_RS00095, HMPREF1207_RS11880, HMPREF1207_RS07210, HMPREF1207_RS00100, HMPREF1207_RS17975, HMPREF1207_RS07230, HMPREF1207_RS22700, HMPREF1207_RS22705, HMPREF1207_RS22680, HMPREF1207_RS04210, HMPREF1207_RS19305, HMPREF1207_RS19310, HMPREF1207_RS18310, HMPREF1207_RS14090, HMPREF1207_RS22695, HMPREF1207_RS08505